# Cardiolipin Biosynthesis CL(16:0/16:0/18:1(11Z)/20:1(11Z)) (SMP0080905, PW081921)

Organism: Arabidopsis thaliana
Category: Metabolite Pathway / Metabolic

## Reactions and transport
1. NADH + Dihydroxyacetone phosphate + Hydrogen Ion => NAD + Glycerol 3-phosphate; catalysed by Glycerol-3-phosphate dehydrogenase [NAD(+)], chloroplastic (DHAPRD)
2. Palmityl-CoA + Glycerol 3-phosphate => Coenzyme A + LPA(16:0/0:0); catalysed by glycerol-3-phosphate acyltransferase 1 (GPAT1)
3. Palmityl-CoA + LPA(16:0/0:0) => Coenzyme A + PA(16:0/16:0); catalysed by 1-acyl-sn-glycerol-3-phosphate acyltransferase 3 (LPAT3)
4. Transport: PA(16:0/16:0) [Mitochondrial Outer Membrane] => PA(16:0/16:0) [Mitochondrial Inner Membrane]
5. Cytidine triphosphate + PA(16:0/16:0) => Pyrophosphate + CDP-DG(16:0/16:0); catalysed by Phosphatidate cytidylyltransferase 1 (CDS1); EC 2.7.7.41
6. Glycerol 3-phosphate + CDP-DG(16:0/16:0) => Cytidine monophosphate + PGP(16:0/16:0); catalysed by CDP-diacylglycerol--glycerol-3-phosphate 3-phosphatidyltransferase 1, chloroplastic (PGP1); EC 2.7.8.5
7. Water + PGP(16:0/16:0) => PG(16:0/16:0) + Phosphate; catalysed by Putative dual specificity protein phosphatase DSP8 (AT2G35680)
8. PG(16:0/16:0) + CDP-DG(18:1(11Z)/20:1(11Z)) => Cytidine monophosphate + CL(16:0/16:0/18:1(11Z)/20:1(11Z)); catalysed by Cardiolipin synthase (CMP-forming), mitochondrial (CLS)

## Linked pathways
Glycolysis via Dihydroxyacetone phosphate

## Proteins
Cardiolipin synthase (CMP-forming), mitochondrial (CLS, Q93YW7); Phosphatidate cytidylyltransferase 1 (CDS1, O04928); 1-acyl-sn-glycerol-3-phosphate acyltransferase 3 (LPAT3, Q9SYC8); Putative dual specificity protein phosphatase DSP8 (AT2G35680, Q9ZQP1); glycerol-3-phosphate acyltransferase 1 (GPAT1, Q9SHJ5); CDP-diacylglycerol--glycerol-3-phosphate 3-phosphatidyltransferase 1, chloroplastic (PGP1, O80952); Glycerol-3-phosphate dehydrogenase [NAD(+)] 1, chloroplastic (DHAPRD, Q9SCX9)

## Metabolites
CDP-DG(16:0/16:0); CDP-DG(18:1(11Z)/20:1(11Z)); CL(16:0/16:0/18:1(11Z)/20:1(11Z)); Coenzyme A; Cytidine monophosphate; Cytidine triphosphate; Dihydroxyacetone phosphate; Glycerol 3-phosphate; Hydrogen Ion; LPA(16:0/0:0); NAD; NADH; PA(16:0/16:0); PG(16:0/16:0); PGP(16:0/16:0); Palmityl-CoA; Phosphate; Pyrophosphate; Water

## Description
Cardiolipin (CL) is an important component of the inner mitochondrial membrane, and it is essential for the optimal function of numerous enzymes that are involved in mitochondrial energy metabolism (Wikipedia). Cardiolipin biosynthesis occurs mainly in the mitochondria. All membrane-localized enzymes are coloured dark green in the image. First, dihydroxyacetone phosphate (or glycerone phosphate) from glycolysis is used by the chloroplastic enzyme glycerol-3-phosphate dehydrogenase [NAD(+)] to synthesize sn-glycerol 3-phosphate. Second, the mitochondrial enzyme glycerol-3-phosphate acyltransferase esterifies an acyl-group to the sn-1 position of sn-glycerol 3-phosphate to form 1-acyl-sn-glycerol 3-phosphate (lysophosphatidic acid or LPA). Third, the enzyme 1-acyl-sn-glycerol-3-phosphate acyltransferase converts LPA into phosphatidic acid (PA or 1,2-diacyl-sn-glycerol 3-phosphate) by esterifying an acyl-group to the sn-2 position of the glycerol backbone. PA is then transferred to the inner mitochondrial membrane to continue cardiolipin synthesis. Fourth, magnesium-dependent phosphatidate cytidylyltransferase catalyzes the conversion of PA into CDP-diacylglycerol. Fifth, CDP-diacylglycerol--glycerol-3-phosphate 3-phosphatidyltransferase synthesizes phosphatidylglycerophosphate (PGP). Sixth, phosphatidylglycerophosphatase and protein-tyrosine phosphatase dephosphorylates PGP to form phosphatidylglycerol (PG). Last, cardiolipin synthase catalyzes the synthesis of cardiolipin by transferring a phosphatidyl group from a second CDP-diacylglycerol to PG. It requires a divalent metal cation cofactor.

## References
PMID 22409430, PMID 22303259, PMID 9628582, PMID 27862469, PMID 14593172, PMID 12897259, PMID 11130712, PMID 14993207, PMID 9085581, PMID 12068104, PMID 10617197